One subsystem of 1496.2748.PATRIC.KEGGprot.bhi (csbl/cdifficile_diet_interactions), a genome-scale metabolic model of an organism or community that the file does not name: 9 reactions and 18 genes.
The model file names no subsystems; reactions are grouped by the subsystem or pathway that their identifiers have in BiGG, VMH, KEGG or MetaCyc, so a group may be only a fragment of its pathway.
Gene identifiers with a prefix, such as cdc:CD196_1581, appear to be sequence matches in KEGG and can belong to other species.

reaction | equation | compartment | EC | gene rule | PMID
Aminomethyltransferase | Glycine + NAD + Tetrahydrofolate ⇌ 5-10-Methylenetetrahydrofolate + NADH + CO2 + NH3 | cytosol | 1.4.4.2, 1.8.1.4, 2.1.2.10 | cdc:CD196_1581 or cdc:CD196_0040 or cdc:CD196_1580 or cdc:CD196_0669 or cdf:CD630_07290 | -
Oxalate Decarboxylase | Oxalate + H+ → CO2 + Formate | cytosol | 4.1.1.2 | bbar:RHAL1_03023 | -
Nad+ Oxidoreductase | NAD + Formate → NADH + CO2 | cytosol | 1.17.1.9, 1.2.1.2 | tos:Theos_1375 or soh:D1869_01445 or colw:A3Q33_18170 or chv:CHELV3228_0140 or laqu:R2C4_16760 | -
2-Keto-4-Hydroxyglutaric Aldolase | 4-Hydroxy-2-oxoglutarate ⇌ Pyruvate + Glyoxalate | cytosol | 4.1.3.16, 4.1.3.42 | cdc:CD196_3441 | -
Phosphoglycolate Phosphatase, Glyoxysomal | 2-Phosphoglycolate + H2O → Phosphate + Glycolate | cytosol | 3.1.3.18 | cdc:CD196_3397 or cdc:CD196_2412 | -
(S)-2-Hydroxy-Acid Oxidase | O2 + Glycolate → H2O2 + Glyoxalate | cytosol | 1.1.3.15 | bts:Btus_1991 or cdf:CD630_11730 | -
CAT | 2 H2O2 → 2 H2O + O2 | cytosol | 1.11.1.21, 1.11.1.6 | rsa:RSal33209_0845 | -
(R)-Glycerate:NADP+ oxidoreductase | NADP + Glycerate ⇌ NADPH + H+ + Tartronate semialdehyde | cytosol | 1.1.1.60 | cdc:CD196_2655 | -
2-Hydroxy-3-Oxopropionate Reductase | NAD + Glycerate ⇌ NADH + H+ + Tartronate semialdehyde | cytosol | 1.1.1.60 | cdc:CD196_2655 | -

Genes: cdc:CD196_1581, cdc:CD196_0040, cdc:CD196_1580, cdc:CD196_0669, cdf:CD630_07290, tos:Theos_1375, soh:D1869_01445, colw:A3Q33_18170, chv:CHELV3228_0140, laqu:R2C4_16760, bbar:RHAL1_03023, cdc:CD196_3441, cdc:CD196_3397, cdc:CD196_2412, rsa:RSal33209_0845, cdc:CD196_2655, bts:Btus_1991, cdf:CD630_11730

Subsystem: Glyoxylate and dicarboxylate metabolism